One subsystem of Path2Models BMID000000142527, a genome-scale metabolic model of Helicobacter pylori Shi169: 1 reaction and 4 genes.
The model assigns no subsystems; reactions are grouped by the KEGG pathway of their KEGG reaction, so a group may be only a fragment of its pathway. Arrows are two-way because the pipeline did not curate directions.

reaction | equation | compartment | EC | gene rule | PMID
Acetyl-CoA:carbon-dioxide ligase (ADP-forming) | H(+) + malonyl-CoA(5-) + ADP + phosphate <=> acetyl-CoA(4-) + ATP + bicarbonate | intracellular | 6.4.1.2 | HPSH169_02870 or HPSH169_04835 or HPSH169_05345 or HPSH169_05350 | -

Subsystem: Aflatoxin biosynthesis